Thiamine metabolism in Faecalibacterium prausnitzii L2-6
Subsystem of AGORA 1.03 Faecalibacterium prausnitzii L2-6, a genome-scale metabolic model of Faecalibacterium prausnitzii L2-6. It holds 7 reactions and 10 genes.

1. 4-amino-5-hydroxymethyl-2-methylpyrimidine synthetase
   5-amino-1-(5-phospho-D-ribosyl)imidazole + H2O => 4-Amino-5-hydroxymethyl-2-methylpyrimidine + glycolaldehyde + 0.5 O2 + phosphate  (cytosol)
   Genes: 718252.3.peg.813

2. hydroxymethylpyrimidine kinase (ATP), EC 2.7.1.49
   4-Amino-5-hydroxymethyl-2-methylpyrimidine + ATP => 4-Amino-2-methyl-5-phosphomethylpyrimidine + ADP + H+  (cytosol)
   Genes: 718252.3.peg.814

3. phosphomethylpyrimidine kinase, EC 2.7.4.7
   4-Amino-2-methyl-5-phosphomethylpyrimidine + ATP => 2-Methyl-4-amino-5-hydroxymethylpyrimidine diphosphate + ADP  (cytosol)
   Genes: 718252.3.peg.814

4. thiamine-phosphate diphosphorylase, EC 2.5.1.3
   2-Methyl-4-amino-5-hydroxymethylpyrimidine diphosphate + 4-Methyl-5-(2-phosphoethyl)-thiazole + H+ => Diphosphate + Thiamin monophosphate  (cytosol)
   Genes: 718252.3.peg.815

5. hydroxyethylthiazole kinase, EC 2.7.1.50
   4-Methyl-5-(2-hydroxyethyl)-thiazole + ATP => 4-Methyl-5-(2-phosphoethyl)-thiazole + ADP + H+  (cytosol)
   Genes: 718252.3.peg.816

6. thiazole phosphate synthesis
   ATP + L-cysteine + 1-deoxy-D-xylulose 5-phosphate + L-tyrosine => 4-Hydroxy-benzyl alcohol + 4-Methyl-5-(2-phosphoethyl)-thiazole + L-alanine + AMP + CO2 + H2O + H+ + Diphosphate  (cytosol)
   Genes: (718252.3.peg.1987 and 718252.3.peg.2918) or (718252.3.peg.1999 and 718252.3.peg.2918) or (718252.3.peg.2917 and 718252.3.peg.2918) or (718252.3.peg.2918 and 718252.3.peg.500)

7. Thiamin Pyrophosphokinase (Ec 2.7.6.2)
   ATP + Thiamin => AMP + H+ + Thiamine diphosphate  (cytosol)
   Genes: 718252.3.peg.1827

Genes: 718252.3.peg.813, 718252.3.peg.816, 718252.3.peg.814, 718252.3.peg.1987, 718252.3.peg.2918, 718252.3.peg.1999, 718252.3.peg.2917, 718252.3.peg.500, 718252.3.peg.1827, 718252.3.peg.815